One subsystem of Lactobacillus casei 21/1 (Tjmoutinho/Lactobacillus), a genome-scale metabolic model of Lacticaseibacillus casei 21/1: 6 reactions and 1 gene.
The model file names no subsystems; reactions are grouped by the subsystem or pathway that their identifiers have in BiGG, VMH, KEGG or MetaCyc, so a group may be only a fragment of its pathway.

- Acetyl-CoA + Hexanoyl-CoA <=> CoA + 3-Oxooctanoyl-CoA in the cytosol. Hexanoyl-CoA:acetyl-CoA C-acyltransferase (EC 2.3.1.16), encoded by 1051651_._3_._peg_._1808.
- Acetyl-CoA + Octanoyl-CoA <=> CoA + 3-Oxodecanoyl-CoA in the cytosol. Octanoyl-CoA:acetyl-CoA C-acyltransferase (EC 2.3.1.16), encoded by 1051651_._3_._peg_._1808.
- Acetyl-CoA + Myristoyl-CoA <=> CoA + 3-Oxopalmitoyl-CoA in the cytosol. myristoyl-CoA:acetylCoA C-myristoyltransferase (EC 2.3.1.155, 2.3.1.16), encoded by 1051651_._3_._peg_._1808.
- Acetyl-CoA + Decanoyl-CoA <=> CoA + 3-Oxododecanoyl-CoA in the cytosol. Decanoyl-CoA:acetyl-CoA C-acyltransferase (EC 2.3.1.16), encoded by 1051651_._3_._peg_._1808.
- Acetyl-CoA + Butyryl-CoA <=> CoA + 3-Oxohexanoyl-CoA in the cytosol. butanoyl-CoA:acetyl-CoA C-butanoyltransferase (EC 2.3.1.16, 2.3.1.9), encoded by 1051651_._3_._peg_._1808 or 1051651_._3_._peg_._1808.
- Acetyl-CoA + Lauroyl-CoA <=> CoA + 3-Oxotetradecanoyl-CoA in the cytosol. Lauroyl-CoA:acetyl-CoA C-acyltransferase (EC 2.3.1.16), encoded by 1051651_._3_._peg_._1808.

Subsystem: Fatty acid elongation